One subsystem of Halo-GEM_v1 (Halo-GEM), a genome-scale metabolic model of an organism that the file does not name: 3 reactions and 1 gene.

1. (7Z)-3-oxo-hexadec-7-enoyl-[acp] reductase, EC 1.1.1.100
   7Z-3-oxo-hexadec-7-enoyl-ACPs + NADPH + H+ -> 3R-7Z-3-hydroxy-hexadec-7-enoyl-ACPs + NADP+  (cytosol)
   Genes: TD01GL002055

2. (9Z)-3-oxo-octadec-9-enoyl-[acp] reductase, EC 1.1.1.100
   9Z-3-oxo-octadec-9-enoyl-ACPs + NADPH + H+ -> 3R-9Z-3-hydroxy-octadec-9-enoyl-ACPs + NADP+  (cytosol)
   Genes: TD01GL002055

3. (5Z)-3-oxo-tetradec-5-enoyl-[acyl-carrier-protein] reductase, EC 1.1.1.100
   5Z-3-oxo-tetradec-5-enoyl-ACPs + NADPH + H+ -> 3R-5Z-3-hydroxy-tetradec-5-enoyl-ACPs + NADP+  (cytosol)
   Genes: TD01GL002055

Subsystem: oleate biosynthesis IV (anaerobic)